Vitamin D metabolism in an organism or community that the file does not name
Subsystem of Model Exported from COBRA Toolbox (Rimmi-K/chkn26), a genome-scale metabolic model of an organism or community that the file does not name. It holds 3 reactions and 2 genes.

1. Vitamin D3 25-hydroxylase (CYP2R1), EC 1.14.14.24
   proton + Nicotinamide adenine dinucleotide phosphate - reduced + O2 + Calciol; (+)-Vitamin D3 -> Water + Nicotinamide adenine dinucleotide phosphate + 25-Hydroxyvitamin D3  (cytosol)
   Genes: 423065

2. 1-alpha,24R,25-Vitamin D-hydroxylase (D2) (1a_25VITD2Hm), EC 1.14.15.16
   proton + Nicotinamide adenine dinucleotide phosphate - reduced + O2 + 1-alpha,25-Dihydroxyvitamin D2 -> Water + Nicotinamide adenine dinucleotide phosphate + 1-alpha,24R,25-Trihydroxyvitamin D2  (unknownCompartment5)
   Genes: 395827

3. RE1308 (RE1308M), EC 1.14.15.16
   proton + Nicotinamide adenine dinucleotide phosphate - reduced + O2 + calcidiol -> Water + Nicotinamide adenine dinucleotide phosphate + 23S,25-dihydroxyvitamin D3  (unknownCompartment5)
   Genes: 395827

Genes: 423065, 395827